1033740.3 (emmamglass/ProbioticsAndWomensHealth): alpha-Linolenic acid metabolism
Organism: Kurthia senegalensis
3 reactions and 1 gene.
The model file names no subsystems; reactions are grouped by the subsystem or pathway that their identifiers have in BiGG, VMH, KEGG or MetaCyc, so a group may be only a fragment of its pathway.
Identifiers like kur:ASO14_670 are KEGG genes, often of other species, which seem to stand in for this genome's matching genes.

1. rxn07689, EC 2.3.1.16
   (+)-7-Isojasmonic acid CoA + Acetyl-CoA <=> 3-Oxo-OPC4-CoA + CoA  (cytosol)
   Genes: kur:ASO14_670

2. rxn07681, EC 2.3.1.16
   OPC6-CoA + Acetyl-CoA <=> 3-Oxo-OPC8-CoA + CoA  (cytosol)
   Genes: kur:ASO14_670

3. rxn07685, EC 2.3.1.16
   OPC4-CoA + Acetyl-CoA <=> 3-Oxo-OPC6-CoA + CoA  (cytosol)
   Genes: kur:ASO14_670